acrylate degradation in an organism or community that the file does not name
Subsystem of bin1 (pavan-kumar-s/community_modelling), a genome-scale metabolic model of an organism or community that the file does not name. It holds 5 reactions and 12 genes.

reaction | equation | compartment | EC | gene rule | PMID
3-hydroxypropanoate:NAD+ oxidoreductase | NAD + Hydracrylic acid ⇌ H+ + NADH + 3-Oxopropanoate | cytosol | 1.1.1.59 | NODE_3_358398_356737 | -
3-Oxopropanoate:NAD+ oxidoreductase (decarboxylating, CoA-acetylating) | NAD + CoA + 3-Oxopropanoate → CO2 + NADH + Acetyl-CoA | cytosol | 1.2.1.18 | NODE_1_812523_814019 or NODE_18_38505_39989 or NODE_2_480556_482028 or NODE_3_359885_358416 or NODE_3_53840_52395 or NODE_3_333738_335219 or NODE_7_271593_273020 | -
3-Oxopropanoate:NADP+ oxidoreductase (decarboxylating, CoA-acetylating) | NADP + CoA + 3-Oxopropanoate → CO2 + NADPH + Acetyl-CoA | cytosol | 1.2.1.18 | NODE_1_812523_814019 or NODE_18_38505_39989 or NODE_2_480556_482028 or NODE_3_359885_358416 or NODE_3_53840_52395 or NODE_3_333738_335219 or NODE_7_271593_273020 | -
3-oxopropanoate:NADP+ oxidoreductase (CoA-malonylating) | NADP + CoA + 3-Oxopropanoate ⇌ H+ + NADPH + Malonyl-CoA | cytosol | 1.2.1.18 | NODE_1_812523_814019 or NODE_18_38505_39989 or NODE_2_480556_482028 or NODE_3_359885_358416 or NODE_3_53840_52395 or NODE_3_333738_335219 or NODE_7_271593_273020 | -
3-Hydroxypropionyl-CoA hydro-lyase | 3-Hydroxypropanoyl-CoA ⇌ H2O + Acrylyl-CoA | cytosol | 4.2.1.17 | (NODE_1_28920_31061 or NODE_32_83796_81610 or NODE_43_4308_6494) and NODE_1_823514_824236 | -

Genes: NODE_1_812523_814019, NODE_18_38505_39989, NODE_2_480556_482028, NODE_3_359885_358416, NODE_3_53840_52395, NODE_3_333738_335219, NODE_7_271593_273020, NODE_3_358398_356737, NODE_1_28920_31061, NODE_32_83796_81610, NODE_43_4308_6494, NODE_1_823514_824236